One subsystem of Lactobacillus rhamnosus strain BFE5264 (Tjmoutinho/Lactobacillus), a genome-scale metabolic model of Lacticaseibacillus rhamnosus: 8 reactions and 6 genes.
The model file names no subsystems; reactions are grouped by the subsystem or pathway that their identifiers have in BiGG, VMH, KEGG or MetaCyc, so a group may be only a fragment of its pathway.

reaction | equation | compartment | EC | gene rule | PMID
Acetyl-L,L-diaminopimelate aminotransferase | 2-Oxoglutarate + N-acetyl-LL-2,6-diaminopimelate <=> L-Glutamate + L-2-Acetamido-6-oxopimelate | cytosol | 2.6.1.- | 47715_._247_._peg_._1335 or 47715_._247_._peg_._3030 | -
Acetyl-CoA:L-2,3,4,5-tetrahydrodipicolinate N2-acetyltransferase | H2O + Acetyl-CoA + tetrahydrodipicolinate <=> CoA + L-2-Acetamido-6-oxopimelate | cytosol | 2.3.1.89 | 47715_._247_._peg_._2338 | -
N6-Acetyl-LL-2,6-diaminoheptanedioate amidohydrolase | H2O + N-acetyl-LL-2,6-diaminopimelate <=> Acetate + LL-2,6-Diaminopimelate | cytosol | 3.5.1.47 | 47715_._247_._peg_._2337 | -
LL-2,6-Diaminoheptanedioate 2-epimerase | LL-2,6-Diaminopimelate <=> meso-2,6-Diaminopimelate | cytosol | 5.1.1.7 | 47715_._247_._peg_._2343 | -
meso-2,6-diaminoheptanedioate carboxy-lyase (L-lysine-forming) | H+ + meso-2,6-Diaminopimelate <=> CO2 + L-Lysine | cytosol | 4.1.1.20 | 47715_._247_._peg_._2339 | -
UDP-N-acetylmuramoyl-L-alanyl-D-glutamate:(L)-meso-2,6-diaminoheptanedioate gamma-ligase (ADP-forming) | ATP + meso-2,6-Diaminopimelate + UDP-N-acetylmuramoyl-L-alanyl-D-glutamate => ADP + Phosphate + H+ + UDP-N-acetylmuramoyl-L-alanyl-D-gamma-glutamyl-meso-2-6-diaminopimelate | cytosol | 6.3.2.13 | - | -
UDP-N-acetylmuramoyl-L-alanyl-D-glutamyl-meso-2,6-diaminoheptanedioate:D-alanyl-D-alanine ligase(ADP-forming) | ATP + Ala-Ala + UDP-N-acetylmuramoyl-L-alanyl-D-gamma-glutamyl-meso-2-6-diaminopimelate => ADP + Phosphate + H+ + UDP-N-acetylmuramoyl-L-alanyl-D-glutamyl-6-carboxy-L-lysyl-D-alanyl- D-alanine | cytosol | 6.3.2.10, 6.3.2.15 | - | -
rxn03012 | L-2-Amino-6-oxopimelate => H2O + H+ + tetrahydrodipicolinate | cytosol | 3.5.99.- | - | -

Genes: 47715_._247_._peg_._1335, 47715_._247_._peg_._3030, 47715_._247_._peg_._2338, 47715_._247_._peg_._2343, 47715_._247_._peg_._2337, 47715_._247_._peg_._2339

Subsystem: Lysine biosynthesis